D-Amino acid metabolism - Salmonella enterica subsp. arizonae
KEGG pathway ses00470
Organism: Salmonella enterica subsp. arizonae (Prokaryotes > Bacteria > Enterobacteria > Salmonella)
The steps and any description are KEGG's general ones. This genome's genes are matched to them by orthology.
Class: Metabolism > Metabolism of other amino acids

[Reactions]
- D-Ornithine => Putrescine. D-Ornithine <=> Putrescine + CO2 (R12304, EC 4.1.1.116). Catalysed by D-ornithine/D-lysine decarboxylase: SARI_00539.
- L-Alanine <=> D-Alanine (R00401, EC 5.1.1.1). Catalysed by alanine racemase: SARI_01137, SARI_03431.
- D-Alanine => D-Alanyl-D-alanine. ATP + 2 D-Alanine <=> ADP + Orthophosphate + D-Alanyl-D-alanine (R01150, EC 6.3.2.4). Catalysed by D-alanine-D-alanine ligase: SARI_02546, SARI_02871.
- L-Aspartate <=> D-Aspartate (R00491, EC 5.1.1.13). Catalysed by aspartate racemase: SARI_03065.
- D-Glutamine => D-Glutamate. D-Glutamine + H2O <=> D-Glutamate + Ammonia (R01579, EC 3.5.1.2). Catalysed by glutaminase: SARI_01462.
- D-Glutamate => UDP-N-acetylmuramoyl-L-alanyl-D-glutamate. ATP + UDP-N-acetylmuramoyl-L-alanine + D-Glutamate <=> ADP + Orthophosphate + UDP-N-acetylmuramoyl-L-alanyl-D-glutamate (R02783, EC 6.3.2.9). Catalysed by UDP-N-acetylmuramoylalanine--D-glutamate ligase: SARI_02875.
- N-Acetyl-D-glutamate <=> N-Acetyl-L-glutamate (R13097, EC 5.1.1.25). Catalysed by L-Ala-D/L-Glu epimerase / N-acetyl-D-glutamate racemase: SARI_01300.
- L-Glutamate <=> D-Glutamate (R00260, EC 5.1.1.3). Catalysed by glutamate racemase: SARI_03532.
- D-Serine <=> Pyruvate. D-Serine <=> Pyruvate + Ammonia (R00221, EC 4.3.1.18). Catalysed by D-serine dehydratase: SARI_03847.
- L-Ornithine <=> D-Ornithine (R00672, EC 5.1.1.12). Catalysed by ornithine racemase: SARI_00541.
- D-Phenylalanine => Phenylpyruvate. D-Phenylalanine + H2O + Quinone <=> Phenylpyruvate + Ammonia + Hydroquinone (R01374, EC 1.4.5.1). Catalysed by D-amino-acid dehydrogenase: SARI_01136.
- D-Cysteine => Pyruvate. D-Cysteine + H2O <=> Hydrogen sulfide + Ammonia + Pyruvate (R01874, EC 4.4.1.15). Catalysed by D-cysteine desulfhydrase: SARI_00984.
- LL-2,6-Diaminoheptanedioate <=> meso-2,6-Diaminoheptanedioate (R02735, EC 5.1.1.7). Catalysed by diaminopimelate epimerase: SARI_03710.
- meso-2,6-Diaminoheptanedioate => L-Lysine. meso-2,6-Diaminoheptanedioate <=> L-Lysine + CO2 (R00451, EC 4.1.1.20). Catalysed by diaminopimelate decarboxylase: SARI_04643.
- D-Lysine => Cadaverine. D-Lysine <=> Cadaverine + CO2 (R12305, EC 4.1.1.116). Catalysed by D-ornithine/D-lysine decarboxylase: SARI_00539.
